Aliivibrio_sp_A23_bc67_testmultiplegenomes (TheMEMOLab/SalmonMicrobialGenomeAtlas_SMGA): Ubiquinone and other terpenoid-quinone biosynthesis
Organism: an organism or community that the file does not name
22 reactions and 15 genes.

- 2-Octaprenyl-3-methyl-6-methoxy-1,4-benzoquinone + NADPH + O2 → H2O + NADP+ + 2-Octaprenyl-3-methyl-5-hydroxy-6-methoxy-1,4-benzoquinone in the cytosol. oxidoreductase, encoded by Aliivibrio_sp._A23_bc67__testmultiplegenomes.RAST.CDS.2259.
- S-Adenosyl-L-methionine + 2-Octaprenyl-3-methyl-5-hydroxy-6-methoxy-1,4-benzoquinone ⇌ S-Adenosyl-L-homocysteine + Ubiquinone-8 in the cytosol. 3-demethylubiquinone-9 3-o-methyltransferase, encoded by Aliivibrio_sp._A23_bc67__testmultiplegenomes.RAST.CDS.1776 or Aliivibrio_sp._A23_bc67__testmultiplegenomes.RAST.CDS.1776.
- chorismate → 4-hydroxybenzoate + Pyruvate in the cytosol. Chorismate pyruvate lyase (EC 4.1.3.40), encoded by Aliivibrio_sp._A23_bc67__testmultiplegenomes.RAST.CDS.368.
- 4-hydroxybenzoate + all-trans-Octaprenyl diphosphate → 3-Octaprenyl-4-hydroxybenzoate + Diphosphate in the cytosol. Hydroxybenzoate octaprenyltransferase (EC 2.5.1.39), encoded by Aliivibrio_sp._A23_bc67__testmultiplegenomes.RAST.CDS.369.
- 3-Octaprenyl-4-hydroxybenzoate + H+ → 2-Octaprenylphenol + CO2 in the cytosol. Octaprenyl-hydroxybenzoate decarboxylase (EC 4.1.1.98), encoded by Aliivibrio_sp._A23_bc67__testmultiplegenomes.RAST.CDS.184.
- 2-Octaprenylphenol + H+ + NADPH + O2 → 2-Octaprenyl-6-hydroxyphenol + H2O + NADP+ in the cytosol. R04987, encoded by Aliivibrio_sp._A23_bc67__testmultiplegenomes.RAST.CDS.699.
- 2-Octaprenyl-6-hydroxyphenol + S-Adenosyl-L-methionine → 2-Octaprenyl-6-methoxyphenol + S-Adenosyl-L-homocysteine + H+ in the cytosol. 2-octaprenyl-6-hydroxyphenol methylase (EC 2.1.1.222), encoded by Aliivibrio_sp._A23_bc67__testmultiplegenomes.RAST.CDS.1776 or Aliivibrio_sp._A23_bc67__testmultiplegenomes.RAST.CDS.1776.
- 2-Octaprenyl-6-methoxyphenol + 2 ATP + 3 H2O + NAD+ → 2-Octaprenyl-6-methoxy-1,4-benzoquinol + 2 ADP + 3 H+ + NADH + 2 phosphate in the cytosol. 2-octaprenyl-6-methoxyphenol hydroxylase (anaerobic), no gene assigned.
- 2-Octaprenyl-6-methoxy-1,4-benzoquinol + S-Adenosyl-L-methionine → 2-Octaprenyl-3-methyl-6-methoxy- 1,4-benzoquinol + S-Adenosyl-L-homocysteine + H+ in the cytosol. 2-Octaprenyl-6-methoxy-benzoquinol methylase (EC 2.1.1.201), encoded by Aliivibrio_sp._A23_bc67__testmultiplegenomes.RAST.CDS.202.
- 2-Octaprenyl-3-methyl-6-methoxy- 1,4-benzoquinol + 2 ATP + 3 H2O + NAD+ → 2-Octaprenyl-3-methyl-5-hydroxy-6-methoxy-1,4-benzoquinol + 2 ADP + 3 H+ + NADH + 2 phosphate in the cytosol. 2-Octaprenyl-3-methyl-6-methoxy-1,4-benzoquinol hydroxylase (anaerobic), no gene assigned.
- 2-Octaprenyl-3-methyl-5-hydroxy-6-methoxy-1,4-benzoquinol + S-Adenosyl-L-methionine → S-Adenosyl-L-homocysteine + H+ + Ubiquinol-8 in the cytosol. 3-Dimethylubiquinonol 3-methyltransferase (EC 2.1.1.64), encoded by Aliivibrio_sp._A23_bc67__testmultiplegenomes.RAST.CDS.1776.
- 2-Octaprenyl-6-methoxyphenol + NADPH + O2 → 2-Octaprenyl-6-methoxy-1,4-benzoquinone + H2O + H+ + NADP+ in the cytosol. rxn03396, encoded by Aliivibrio_sp._A23_bc67__testmultiplegenomes.RAST.CDS.698.
- 2-Octaprenylphenol + 2 ATP + 3 H2O + NAD+ → 2-Octaprenyl-6-hydroxyphenol + 2 ADP + 3 H+ + NADH + 2 phosphate in the cytosol. 2-Octaprenylphenol hydroxylase (anaerobic), no gene assigned.
- chorismate ⇌ Isochorismate in the cytosol. isochorismate synthase (EC 5.4.4.2), encoded by Aliivibrio_sp._A23_bc67__testmultiplegenomes.RAST.CDS.1134 or Aliivibrio_sp._A23_bc67__testmultiplegenomes.RAST.CDS.1134.
- 2-Oxoglutarate + H+ + Isochorismate → 2-Succinyl-5-enolpyruvyl-6-hydroxy-3-cyclohexene-1-carboxylate + CO2 in the cytosol. 2-succinyl-5-enolpyruvyl-6-hydroxy-3-cyclohexene-1-carboxylic-acid synthase, encoded by Aliivibrio_sp._A23_bc67__testmultiplegenomes.RAST.CDS.1135.
- 2-Succinyl-5-enolpyruvyl-6-hydroxy-3-cyclohexene-1-carboxylate → 2-Succinyl-6-hydroxy-2,4-cyclohexadiene-1-carboxylate + Pyruvate in the cytosol. 2-succinyl-6-hydroxy-2,4-cyclohexadiene-1-carboxylate synthase (EC 4.2.99.20), encoded by Aliivibrio_sp._A23_bc67__testmultiplegenomes.RAST.CDS.1136.
- 2-Succinyl-6-hydroxy-2,4-cyclohexadiene-1-carboxylate → H2O + o-Succinylbenzoate in the cytosol. O-succinylbenzoate-CoA synthase (EC 4.2.1.113), encoded by Aliivibrio_sp._A23_bc67__testmultiplegenomes.RAST.CDS.1138.
- ATP + CoA + o-Succinylbenzoate → AMP + Diphosphate + O-Succinylbenzoyl-CoA in the cytosol. o-succinylbenzoate-CoA ligase (EC 6.2.1.26), encoded by Aliivibrio_sp._A23_bc67__testmultiplegenomes.RAST.CDS.1139.
- H+ + O-Succinylbenzoyl-CoA → 1,4-Dihydroxy-2-naphthoyl-CoA + H2O in the cytosol. 1,4-dihydroxy-2-naphthoyl-CoA synthase, encoded by Aliivibrio_sp._A23_bc67__testmultiplegenomes.RAST.CDS.1137.
- O-Succinylbenzoyl-CoA → CoA + 1,4-Dihydroxy-2-naphthoate in the cytosol. naphthoate synthase (EC 4.1.3.36), encoded by Aliivibrio_sp._A23_bc67__testmultiplegenomes.RAST.CDS.1137.
- 1,4-Dihydroxy-2-naphthoate + H+ + all-trans-Octaprenyl diphosphate → 2-Demethylmenaquinol 8 + CO2 + Diphosphate in the cytosol. 1,4-dihydroxy-2-naphthoate octaprenyltransferase (EC 2.5.1.74), encoded by Aliivibrio_sp._A23_bc67__testmultiplegenomes.RAST.CDS.48.
- 2-Demethylmenaquinol 8 + S-Adenosyl-L-methionine → S-Adenosyl-L-homocysteine + H+ + Menaquinol 8 in the cytosol. S-adenosylmethione:2-demthylmenaquinole methyltransferase (menaquinone 8) (EC 2.1.1.163), encoded by Aliivibrio_sp._A23_bc67__testmultiplegenomes.RAST.CDS.202.

Genes: Aliivibrio_sp._A23_bc67__testmultiplegenomes.RAST.CDS.2259, Aliivibrio_sp._A23_bc67__testmultiplegenomes.RAST.CDS.202, Aliivibrio_sp._A23_bc67__testmultiplegenomes.RAST.CDS.368, Aliivibrio_sp._A23_bc67__testmultiplegenomes.RAST.CDS.48, Aliivibrio_sp._A23_bc67__testmultiplegenomes.RAST.CDS.1137, Aliivibrio_sp._A23_bc67__testmultiplegenomes.RAST.CDS.1776, Aliivibrio_sp._A23_bc67__testmultiplegenomes.RAST.CDS.369, Aliivibrio_sp._A23_bc67__testmultiplegenomes.RAST.CDS.1134, Aliivibrio_sp._A23_bc67__testmultiplegenomes.RAST.CDS.699, Aliivibrio_sp._A23_bc67__testmultiplegenomes.RAST.CDS.184, Aliivibrio_sp._A23_bc67__testmultiplegenomes.RAST.CDS.698, Aliivibrio_sp._A23_bc67__testmultiplegenomes.RAST.CDS.1135, Aliivibrio_sp._A23_bc67__testmultiplegenomes.RAST.CDS.1136, Aliivibrio_sp._A23_bc67__testmultiplegenomes.RAST.CDS.1139, Aliivibrio_sp._A23_bc67__testmultiplegenomes.RAST.CDS.1138